Pyrimidine synthesis in an organism that the file does not name
Subsystem of OptFlux repository model recon2, a genome-scale metabolic model of an organism that the file does not name. It holds 6 reactions.

- dTMP + ATP(4-) ⇌ dTDP + ADP + proton in the mitochondrion. dTMP kinase in mitochondria (EC 2.7.4.12, 2.7.4.13, 2.7.4.9), no gene assigned.
- dTMP + dATP ⇌ dTDP + dADP(3-) in the mitochondrion. RE0452, no gene assigned.
- dTDP + dATP ⇌ dADP + dTTP in the cytoplasm. RE0453, no gene assigned.
- dTMP(2-) + dATP ⇌ ({[(2R,3S,5R)-3-hydroxy-5-(5-methyl-2,4-dioxo-1,2,3,4-tetrahydropyrimidin-1-yl)oxolan-2-yl]methyl phosphonato}oxy)phosphonate + dADP(3-) in the nucleus. RE0452, no gene assigned.
- Reduced thioredoxin + UTP(4-) ⇌ dUTP + H2O + Oxidized thioredoxin in the mitochondrion. RE0456, no gene assigned.
- dGTP + Deoxyuridine ⇌ proton + dUMP + dGDP in the cytoplasm. RE1530, no gene assigned.